O-Glycan degradation in Bifidobacterium bifidum BGN4
Subsystem of AGORA 1.03 Bifidobacterium bifidum BGN4, a genome-scale metabolic model of Bifidobacterium bifidum BGN4. It holds 15 reactions.

1. Beta-galactosidase, mucin-type O-glycans, extracellular (GALASE_OGLYCAN1e)
   F1alpha + Water -> Core 6 + D-Galactose  (extracellular space)

2. N-acetylglucosaminidase, mucin-type O-glycans, extracellular (GLCNACASE_OGLYCAN1e)
   Core 6 + Water -> Tn antigen + N-acetyl-D-glucosamine  (extracellular space)

3. N-acetylgalactosaminidase, mucin-type O-glycans, extracellular (GALNACASE_OGLYCAN1e)
   Tn antigen + Water -> protein-linked serine or threonine residue (O-glycosylation site) + N-acetyl-D-galactosamine  (extracellular space)

4. Beta-galactosidase, mucin-type O-glycans, extracellular (GALASE_OGLYCAN3e)
   Core 8 + Water -> Tn antigen + D-Galactose  (extracellular space)

5. N-acetylgalactosaminidase, mucin-type O-glycans, extracellular (GALNACASE_OGLYCAN2e)
   Core 5 + Water -> Tn antigen + N-acetyl-D-galactosamine  (extracellular space)

6. N-acetylgalactosaminidase, mucin-type O-glycans, extracellular (GALNACASE_OGLYCAN3e)
   Core 7 + Water -> Tn antigen + N-acetyl-D-galactosamine  (extracellular space)

7. N-acetylglucosaminidase, mucin-type O-glycans, extracellular (GLCNACASE_OGLYCAN2e)
   GlcNAc-alpha-1,4-Core 2 + Water -> N-acetyl-D-glucosamine + Core 2  (extracellular space)

8. N-acetylglucosaminidase, mucin-type O-glycans, extracellular (GLCNACASE_OGLYCAN3e)
   Core 2 + Water -> T antigen (core 1) + N-acetyl-D-glucosamine  (extracellular space)

9. Beta-galactosidase, mucin-type O-glycans, extracellular (GALASE_OGLYCAN2e)
   T antigen (core 1) + Water -> Tn antigen + D-Galactose  (extracellular space)

10. N-acetylglucosaminidase, mucin-type O-glycans, extracellular (GLCNACASE_OGLYCAN4e)
   GlcNAc-alpha-1,4-Core 1 + Water -> T antigen (core 1) + N-acetyl-D-glucosamine  (extracellular space)

11. N-acetylglucosaminidase, mucin-type O-glycans, extracellular (GLCNACASE_OGLYCAN5e)
   Core 4 + Water -> N-acetyl-D-glucosamine + Core 3  (extracellular space)

12. N-acetylglucosaminidase, mucin-type O-glycans, extracellular (GLCNACASE_OGLYCAN6e)
   Core 3 + Water -> Tn antigen + N-acetyl-D-glucosamine  (extracellular space)

13. Sialidase, mucin-type O-glycans, extracellular (SIAASE_OGLYCAN1e)
   Water + sialyl-Tn antigen -> Tn antigen + N-acetylneuraminate  (extracellular space)

14. Sialidase, mucin-type O-glycans, extracellular (SIAASE_OGLYCAN2e)
   disialyl-T antigen + Water -> N-acetylneuraminate + sialyl-T antigen  (extracellular space)

15. Sialidase, mucin-type O-glycans, extracellular (SIAASE_OGLYCAN3e)
   Water + sialyl-T antigen -> T antigen (core 1) + N-acetylneuraminate  (extracellular space)